Alternate Carbon and Nitrogen source, Amines and Polyamines Metabolism in an organism or community that the file does not name
Subsystem of JX_bin_39_pep (JianfengLiu1/Biohydrogen_GEMs_iMeta), a genome-scale metabolic model of an organism or community that the file does not name. It holds 10 reactions and 1 gene.
The model file names no subsystems; reactions are grouped by the subsystem or pathway that their identifiers have in BiGG, VMH, KEGG or MetaCyc, so a group may be only a fragment of its pathway.

1. Carnitine 3 dehydrogenase (CRNDH)
   L-Carnitine + Nicotinamide adenine dinucleotide -> 3 dehydrocarnitine + H+ + Nicotinamide adenine dinucleotide - reduced  (cytosol)

2. 3 oxoacid CoA transferase  Succinyl CoA dehydrocarnitine (OCOAT4)
   3 dehydrocarnitine + Succinyl-CoA -> 3 dehydrocarnitine coenzyme A + Succinate  (cytosol)

3. Glycine betaine CoA C acetyltransferase (GLYBACT1r)
   Coenzyme A + 3 dehydrocarnitine coenzyme A <-> Acetyl-CoA + Glycine betaine coenzyme A  (cytosol)

4. Glycine betaine CoA thioesterase (GLYBCOAT)
   Glycine betaine coenzyme A + H2O -> Coenzyme A + Glycine betaine + H+  (cytosol)

5. Gamma glutamyl beta aminopropionic acid hydrolase (GGDAPAH)
   Gamma glutamyl gamma beta Aminopropionate + H2O -> Beta-Alanine + L-Glutamate  (cytosol)
   Genes: JX_bin_39_GM000430

6. Gamma glutamyl diaminopropane synthase (GGDAPS)
   1 3 Diaminopropane + ATP + L-Glutamate -> ADP + Gamma glutamyl diaminopropane + H+ + Phosphate  (cytosol)

7. Gamma glutamyl diaminopropane oxidase (GGDAPO)
   Gamma glutamyl diaminopropane + H2O + O2 -> Gamma glutamyl beta Aminopropion aldehyde + Hydrogen peroxide + Ammonium  (cytosol)

8. Gamma glutamyl beta aminopropionate dehydrogenase (GGDAPDxr)
   Gamma glutamyl beta Aminopropion aldehyde + H2O + Nicotinamide adenine dinucleotide <-> Gamma glutamyl gamma beta Aminopropionate + 2 H+ + Nicotinamide adenine dinucleotide - reduced  (cytosol)

9. Gamma glutamyl spermidine synthase (GGSPMDS)
   ATP + L-Glutamate + Spermidine -> ADP + Gamma glutamyl spermidine + H+ + Phosphate  (cytosol)

10. Gamma glutamyl spermidine oxidase (GGSPMDO)
   Gamma glutamyl spermidine + H2O + O2 -> 1 3 Diaminopropane + Gamma-glutamyl-gamma-butyraldehyde + Hydrogen peroxide  (cytosol)